Anthocyanin biosynthesis in Liquorilactobacillus oeni DSM 19972
Subsystem of Lactobacillus oeni DSM 19972 (Tjmoutinho/Lactobacillus), a genome-scale metabolic model of Liquorilactobacillus oeni DSM 19972. It holds 6 reactions and 1 gene.
The model file names no subsystems; reactions are grouped by the subsystem or pathway that their identifiers have in BiGG, VMH, KEGG or MetaCyc, so a group may be only a fragment of its pathway.

1. hydroxycinnamoyl-CoA:anthocyanidin 3,5-diglucoside 5-O-glucoside-6'''-O-hydroxycinnamoyltransferase (rxn07670_c), EC 2.3.1.153
   4-Coumaroyl-CoA + Pelargonin <=> CoA + Pelargonidin 3-O-beta-D-glucoside 5-O-(6-coumaroyl-beta-D-glucoside)  (cytosol)
   Genes: 1423777_._3_._peg_._211

2. hydroxycinnamoyl-CoA:anthocyanidin 3,5-diglucoside 5-O-glucoside-6'''-O-hydroxycinnamoyltransferase (rxn07721_c), EC 2.3.1.153
   Caffeoyl-CoA + Cyanin <=> CoA + Cyanidin 3-glucoside 5-caffeoylglucoside  (cytosol)
   Genes: 1423777_._3_._peg_._211

3. hydroxycinnamoyl-CoA:anthocyanidin 3,5-diglucoside 5-O-glucoside-6'''-O-hydroxycinnamoyltransferase (rxn07734_c), EC 2.3.1.153
   Caffeoyl-CoA + Delphin <=> CoA + Delphinidin 3-glucoside 5-caffoyl-glucoside  (cytosol)
   Genes: 1423777_._3_._peg_._211

4. hydroxycinnamoyl-CoA:anthocyanidin 3,5-diglucoside 5-O-glucoside-6'''-O-hydroxycinnamoyltransferase (rxn07673_c), EC 2.3.1.153
   4-Coumaroyl-CoA + Delphin <=> CoA + Delphinidin 3-O-beta-D-glucoside 5-O-(6-coumaroyl-beta-D-glucoside)  (cytosol)
   Genes: 1423777_._3_._peg_._211

5. hydroxycinnamoyl-CoA:anthocyanidin 3,5-diglucoside 5-O-glucoside-6'''-O-hydroxycinnamoyltransferase (rxn07720_c), EC 2.3.1.153
   Caffeoyl-CoA + Pelargonin <=> CoA + Pelargonidin 3-glucoside 5-caffeoylglucoside  (cytosol)
   Genes: 1423777_._3_._peg_._211

6. hydroxycinnamoyl-CoA:anthocyanidin 3,5-diglucoside 5-O-glucoside-6'''-O-hydroxycinnamoyltransferase (rxn07672_c), EC 2.3.1.153
   4-Coumaroyl-CoA + Cyanin <=> CoA + Cyanidin 3-O-beta-D-glucoside 5-O-(6-coumaroyl-beta-D-glucoside)  (cytosol)
   Genes: 1423777_._3_._peg_._211